A KEGG organism pathway
Organism: Polaribacter sp. MED152 (Prokaryotes > Bacteria > Bacteroidota > Polaribacter)
The steps and any description are KEGG's general ones. This genome's genes are matched to them by orthology.

Genes
* eno (MED152_12624): enolase [K01689; EC 4.2.1.11]
* pnpA (MED152_11104): polyribonucleotide nucleotidyltransferase [K00962; EC 2.7.7.8]
* MED152_07660: DEAD/DEAH box helicase [K11927; EC 5.6.2.7]
* MED152_08085: DEAD/DEAH box helicase [K11927; EC 5.6.2.7]
* MED152_13039: DEAD/DEAH box helicase [K11927; EC 5.6.2.7]
* MED152_08770: ribonuclease R [K12573; EC 3.1.13.1]
* MED152_02810: DEAD/DEAH box helicase [K05592; EC 5.6.2.7]
* MED152_01675: DEAD/DEAH box helicase [K05592; EC 5.6.2.7]
* MED152_03055: DEAD/DEAH box helicase [K05592; EC 5.6.2.7]
* MED152_02435: DEAD/DEAH box helicase [K03654; EC 5.6.2.4]
* MED152_00240: DEAD/DEAH box helicase [K03654; EC 5.6.2.4]
* rho (MED152_11479): transcription termination factor Rho [K03628]
* MED152_02520: HD superfamily phosphohydrolase [K18682; EC 3.1.-.-]
* pfkA (MED152_03300): 6-phosphofructokinase [K00850; EC 2.7.1.11]
* dnaK (MED152_12829): Hsp70 protein [K04043]
* MED152_07290: Hsp70 protein [K04043]
* groEL (MED152_11249): TCP-1/cpn60 chaperonin family protein [K04077; EC 5.6.1.7]
* MED152_00305: polyphosphate kinase 2 [K22468; EC 2.7.4.34]
* MED152_00300: polyphosphate kinase 2 [K22468; EC 2.7.4.34]
* cca (MED152_04070): multifunctional CCA protein [K00970; EC 2.7.7.19]

Name of this pathway: RNA degradation - Polaribacter sp. MED152
KEGG pathway pom03018
Class: Genetic Information Processing > Folding, sorting and degradation
